One subsystem of iECO103_1326 (pascalaldo/bigg_models_data), a genome-scale metabolic model of an organism or community that the file does not name: 139 reactions and 78 genes.
The model file names no subsystems; reactions are grouped by the subsystem or pathway that their identifiers have in BiGG, VMH, KEGG or MetaCyc, so a group may be only a fragment of its pathway.

1. 2',3'-cyclic-nucleotide phosphodiesterase (UMP) (periplasm), EC 3.1.4.16
   2',3'-Cyclic UMP + H2O => 3'-UMP + H+  (periplasm)
   Genes: ECO103_5012

2. 3'-nucleotidase (UMP) (periplasm), EC 3.1.3.6
   3'-UMP + H2O => Phosphate + Uridine  (periplasm)
   Genes: ECO103_5012

3. 2',3'-cyclic-nucleotide phosphodiesterase (CMP) (periplasm), EC 3.1.4.16
   2',3'-Cyclic CMP + H2O => 3'-cmp + H+  (periplasm)
   Genes: ECO103_5012

4. 3'-nucleotidase (CMP) (periplasm), EC 3.1.3.6
   3'-cmp + H2O => Cytidine + Phosphate  (periplasm)
   Genes: ECO103_5012

5. 2',3'-cyclic-nucleotide phosphodiesterase (AMP) (periplasm), EC 3.1.4.16
   2',3'-Cyclic AMP + H2O => 3'-AMP + H+  (periplasm)
   Genes: ECO103_5012

6. 3'-nucleotidase (AMP) (periplasm), EC 3.1.3.6
   3'-AMP + H2O => Adenosine + Phosphate  (periplasm)
   Genes: ECO103_5012

7. 2',3'-cyclic-nucleotide phosphodiesterase (GMP) (periplasm), EC 3.1.4.16
   2',3'-Cyclic GMP + H2O => 3'-GMP + H+  (periplasm)
   Genes: ECO103_5012

8. 3'-nucleotidase (GMP) (periplasm), EC 3.1.3.6
   3'-GMP + H2O => Guanosine + Phosphate  (periplasm)
   Genes: ECO103_5012

9. adenylate kinase, EC 2.7.4.3
   AMP + ATP <=> 2 ADP  (cytosol)
   Genes: ECO103_0450

10. adentylate kinase (GTP), EC 2.7.4.10, 2.7.4.4
   AMP + GTP <=> ADP + GDP  (cytosol)
   Genes: ECO103_0450

11. adenylate cyclase, EC 4.6.1.1
   ATP => cAMP + Diphosphate  (cytosol)
   Genes: ECO103_4361

12. ADPribose diphosphatase, EC 3.6.1.13
   ADPribose + H2O => AMP + 2 H+ + alpha-D-Ribose 5-phosphate  (cytosol)
   Genes: ECO103_4115 or ECO103_3712

13. AMP nucleosidase, EC 3.2.2.4
   AMP + H2O => Adenine + alpha-D-Ribose 5-phosphate  (cytosol)
   Genes: ECO103_2446

14. adenine deaminase, EC 3.5.4.2
   Adenine + H2O + H+ => Hypoxanthine + Ammonium  (cytosol)
   Genes: ECO103_4492

15. hypoxanthine dehydrogenase, EC 1.17.1.4
   H2O + Hypoxanthine + NAD+ => H+ + NADH + Xanthine  (cytosol)
   Genes: ECO103_3441 and ECO103_3442 and ECO103_3443

16. purine-nucleoside phosphorylase (Xanthosine), EC 2.4.2.-, 2.4.2.1
   Phosphate + Xanthosine <=> alpha-D-Ribose 1-phosphate + Xanthine  (cytosol)
   Genes: ECO103_2925

17. purine-nucleoside phosphorylase (Adenosine), EC 2.4.2.1
   Adenosine + Phosphate <=> Adenine + alpha-D-Ribose 1-phosphate  (cytosol)
   Genes: ECO103_5245

18. adenine phosphoribosyltransferase, EC 2.4.2.7, 2.4.2.8
   Adenine + 5-Phospho-alpha-D-ribose 1-diphosphate => AMP + Diphosphate  (cytosol)
   Genes: ECO103_0445

19. purine-nucleoside phosphorylase (Deoxyadenosine), EC 2.4.2.1
   Deoxyadenosine + Phosphate <=> 2-Deoxy-D-ribose 1-phosphate + Adenine  (cytosol)
   Genes: ECO103_5245

20. deoxyuridine phosphorylase, EC 2.4.2.1, 2.4.2.2, 2.4.2.3
   Deoxyuridine + Phosphate <=> 2-Deoxy-D-ribose 1-phosphate + Uracil  (cytosol)
   Genes: ECO103_5243 or ECO103_5245

21. purine-nucleoside phosphorylase (Deoxyguanosine), EC 2.4.2.1, 2.4.2.4
   Deoxyguanosine + Phosphate <=> 2-Deoxy-D-ribose 1-phosphate + Guanine  (cytosol)
   Genes: ECO103_2925 or ECO103_5245

22. purine-nucleoside phosphorylase (Deoxyinosine), EC 2.4.2.1, 2.4.2.4
   Deoxyinosine + Phosphate <=> 2-Deoxy-D-ribose 1-phosphate + Hypoxanthine  (cytosol)
   Genes: ECO103_2925 or ECO103_5245

23. thymidine phosphorylase, EC 2.4.2.2, 2.4.2.4
   Phosphate + Thymidine <=> 2-Deoxy-D-ribose 1-phosphate + Thymine  (cytosol)
   Genes: ECO103_5243

24. hypoxanthine phosphoribosyltransferase (Hypoxanthine), EC 2.4.2.8
   Hypoxanthine + 5-Phospho-alpha-D-ribose 1-diphosphate => IMP + Diphosphate  (cytosol)
   Genes: ECO103_0253 or ECO103_0125

25. 5'-nucleotidase (IMP), EC 3.1.3.5, 3.1.3.99
   H2O + IMP => Inosine + Phosphate  (cytosol)
   Genes: ECO103_3286

26. Inosine hydrolase, EC 3.2.2.1, 3.2.2.2, 3.2.2.8
   H2O + Inosine => Hypoxanthine + D-Ribose  (cytosol)
   Genes: ECO103_0031

27. purine-nucleoside phosphorylase (Inosine), EC 2.4.2.1, 2.4.2.15
   Inosine + Phosphate <=> Hypoxanthine + alpha-D-Ribose 1-phosphate  (cytosol)
   Genes: ECO103_2925 or ECO103_5245

28. purine-nucleoside phosphorylase (Guanosine), EC 2.4.2.1, 2.4.2.15
   Guanosine + Phosphate <=> Guanine + alpha-D-Ribose 1-phosphate  (cytosol)
   Genes: ECO103_2925 or ECO103_5245

29. guanine deaminase, EC 3.5.4.3
   Guanine + H2O + H+ => Ammonium + Xanthine  (cytosol)
   Genes: ECO103_3458

30. xanthine dehydrogenase, EC 1.17.1.4
   H2O + NAD+ + Xanthine => H+ + NADH + Urate  (cytosol)
   Genes: ECO103_3441 and ECO103_3442 and ECO103_3443

31. xanthine phosphoribosyltransferase, EC 2.4.2.22, 2.4.2.8
   5-Phospho-alpha-D-ribose 1-diphosphate + Xanthine => Diphosphate + Xanthosine 5'-phosphate  (cytosol)
   Genes: ECO103_0253

32. 5'-nucleotidase (XMP), EC 3.1.3.5
   H2O + Xanthosine 5'-phosphate => Phosphate + Xanthosine  (cytosol)
   Genes: ECO103_3286

33. Xanthosine hydrolase, EC 3.2.2.1
   H2O + Xanthosine => D-Ribose + Xanthine  (cytosol)
   Genes: ECO103_0031

34. guanine phosphoribosyltransferase, EC 2.4.2.22, 2.4.2.7, 2.4.2.8
   Guanine + 5-Phospho-alpha-D-ribose 1-diphosphate => GMP + Diphosphate  (cytosol)
   Genes: ECO103_0253 or ECO103_0125

35. guanylate kinase (GMP:ATP), EC 2.7.4.8
   ATP + GMP <=> ADP + GDP  (cytosol)
   Genes: ECO103_4510

36. 5'-nucleotidase (GMP), EC 3.1.3.5
   GMP + H2O => Guanosine + Phosphate  (cytosol)
   Genes: ECO103_3286

37. guanosine kinase, EC 2.7.1.73
   ATP + Guanosine => ADP + GMP + H+  (cytosol)
   Genes: ECO103_0453

38. pyrimidine-nucleoside phosphorylase (uracil), EC 2.4.2.2, 2.4.2.3
   Phosphate + Uridine <=> alpha-D-Ribose 1-phosphate + Uracil  (cytosol)
   Genes: ECO103_4332

39. dihydrouracil dehydrogenase (NAD), EC 1.3.1.1
   5,6-dihydrouracil + NAD+ <=> H+ + NADH + Uracil  (cytosol)
   Genes: ECO103_2622 and ECO103_2621

40. pyrimidine oxygenase
   H+ + NADH + O2 + Uracil => NAD+ + Ureidoacrylate peracid  (cytosol)
   Genes: ECO103_1058 and ECO103_1053

41. peroxyureidoacrylate hydrolase, EC 3.5.1.110
   H2O + Ureidoacrylate peracid => Carbamate + H+ + Peroxyaminoacrylate  (cytosol)
   Genes: ECO103_1057

42. carbamate deaminase, EC 3.5.1.110, 4.2.1.104
   Carbamate + 2 H+ => CO2 + Ammonium  (cytosol)
   Genes: none (spontaneous)

43. peroxyaminoacrylate reductase
   NADH + Peroxyaminoacrylate => 3-Aminoacrylate + H2O + NAD+  (cytosol)
   Genes: ECO103_1056

44. 3-aminoacrylate hydrolase, EC 3.5.1.-
   3-Aminoacrylate + H2O + H+ => Malonate semialdehyde + Ammonium  (cytosol)
   Genes: ECO103_1055

45. malonic semialdehyde reductase, EC 1.1.1.-, 1.1.1.298
   H+ + Malonate semialdehyde + NADPH => 3-Hydroxypropanoate + NADP+  (cytosol)
   Genes: ECO103_1054 or ECO103_1677

46. uracil phosphoribosyltransferase, EC 2.4.2.9
   5-Phospho-alpha-D-ribose 1-diphosphate + Uracil => Diphosphate + UMP  (cytosol)
   Genes: ECO103_3015

47. 5'-nucleotidase (UMP), EC 3.1.3.5
   H2O + UMP => Phosphate + Uridine  (cytosol)
   Genes: ECO103_3286 or ECO103_5158

48. uridine kinase (GTP:Uridine), EC 2.7.1.48
   GTP + Uridine => GDP + H+ + UMP  (cytosol)
   Genes: ECO103_2545

49. UMP kinase, EC 2.7.4.14, 2.7.4.22, 2.7.4.4
   ATP + UMP <=> ADP + UDP  (cytosol)
   Genes: ECO103_0953 or ECO103_0169

50. insosine kinase, EC 2.7.1.73
   ATP + Inosine => ADP + H+ + IMP  (cytosol)
   Genes: ECO103_0453

51. Ap4A synthetase, EC 2.7.7
   2 ATP + H+ => P1,P4-Bis(5'-adenosyl) tetraphosphate + Diphosphate  (cytosol)
   Genes: ECO103_3465

52. Ap4A hydrolase, EC 3.6.1.41
   P1,P4-Bis(5'-adenosyl) tetraphosphate + H2O => 2 ADP + 2 H+  (cytosol)
   Genes: ECO103_0052

53. Ap5A hydrolase, EC 3.6.1.61
   P1,P5-Bis(5'-adenosyl) pentaphosphate + H2O => ADP + ATP + 2 H+  (cytosol)
   Genes: ECO103_0052

54. ATP amine hydrolysis (spontaneous), EC 3.5.4.17, 3.5.4.18
   ATP + H2O + H+ => ITP + Ammonium  (cytosol)
   Genes: none (spontaneous)

55. adentylate kinase (ITP)
   AMP + ITP <=> ADP + IDP  (cytosol)
   Genes: ECO103_0450

56. nucleoside-triphosphatase (ITP), EC 3.6.1, 3.6.1.5
   H2O + ITP => H+ + IDP + Phosphate  (cytosol)
   Genes: ECO103_4957 or ECO103_5255

57. Nucleoside triphosphate pyrophosphorylase (itp), EC 3.6.1.-, 3.6.1.8, 3.6.1.9
   H2O + ITP => H+ + IMP + Diphosphate  (cytosol)
   Genes: ECO103_3534

58. CMP nucleosidase, EC 3.2.2.10
   CMP + H2O => Cytosine + alpha-D-Ribose 5-phosphate  (cytosol)

59. Cytosine deaminase, EC 3.5.4.1
   Cytosine + H2O + H+ => Ammonium + Uracil  (cytosol)
   Genes: ECO103_0319

60. cytidylate kinase (CMP), EC 2.7.4.14, 2.7.4.25
   ATP + CMP <=> ADP + CDP  (cytosol)
   Genes: ECO103_0953

61. nucleoside-diphosphate kinase (ATP:CDP), EC 2.7.4.6
   ATP + CDP <=> ADP + CTP  (cytosol)
   Genes: ECO103_3035 or ECO103_0450

62. nucleoside-triphosphatase (CTP), EC 3.6.1.15, 3.6.1.5
   CTP + H2O => CDP + H+ + Phosphate  (cytosol)
   Genes: ECO103_4957

63. ribonucleoside-diphosphate reductase (CDP), EC 1.17.4.1
   CDP + Reduced thioredoxin => dCDP + H2O + Oxidized thioredoxin  (cytosol)
   Genes: ((ECO103_2703 and ECO103_2704) and ECO103_4384) or ((ECO103_2703 and ECO103_2704) and ECO103_3161)

64. cytidylate kinase (dCMP), EC 2.7.4.13, 2.7.4.14, 2.7.4.25
   ATP + dCMP <=> ADP + dCDP  (cytosol)
   Genes: ECO103_0953

65. nucleoside-diphosphate kinase (ATP:dCDP), EC 2.7.4.6
   ATP + dCDP <=> ADP + dCTP  (cytosol)
   Genes: ECO103_0450 or ECO103_3035

66. dCTP deaminase, EC 3.5.4.13
   dCTP + H2O + H+ => dUTP + Ammonium  (cytosol)
   Genes: ECO103_2544

67. dUTP diphosphatase, EC 3.6.1.-, 3.6.1.23, 3.6.1.9
   dUTP + H2O => dUMP + H+ + Diphosphate  (cytosol)
   Genes: ECO103_4542 or ECO103_2717

68. 5'-nucleotidase (dUMP), EC 3.1.3.5, 3.1.3.89
   dUMP + H2O => Deoxyuridine + Phosphate  (cytosol)
   Genes: ECO103_2755 or ECO103_3286 or ECO103_5158

69. deoxyuridine kinase (ATP:Deoxyuridine), EC 2.7.1.145, 2.7.1.21
   ATP + Deoxyuridine => ADP + dUMP + H+  (cytosol)
   Genes: ECO103_1340

70. thymidylate synthase, EC 2.1.1.45
   dUMP + 5,10-Methylenetetrahydrofolate => 7,8-Dihydrofolate + dTMP  (cytosol)
   Genes: ECO103_3386

71. dTMP kinase, EC 2.7.4.12, 2.7.4.13, 2.7.4.9
   ATP + dTMP <=> ADP + dTDP  (cytosol)
   Genes: ECO103_1143

72. nucleoside-diphosphate kinase (ATP:dTDP), EC 2.7.4.6
   ATP + dTDP <=> ADP + dTTP  (cytosol)
   Genes: ECO103_0450 or ECO103_3035

73. Nucleoside triphosphate pyrophosphorylase (dttp), EC 3.6.1.19, 3.6.1.9
   dTTP + H2O => dTMP + H+ + Diphosphate  (cytosol)
   Genes: ECO103_3324 or ECO103_2717

74. 5'-nucleotidase (dTMP), EC 3.1.3.35, 3.1.3.5, 3.1.3.89
   dTMP + H2O => Phosphate + Thymidine  (cytosol)
   Genes: ECO103_2755 or ECO103_3286 or ECO103_5158

75. thymidine kinase (ATP:thymidine), EC 2.7.1.145, 2.7.1.21
   ATP + Thymidine => ADP + dTMP + H+  (cytosol)
   Genes: ECO103_1340

76. uridylate kinase dUMP, EC 2.7.4.13, 2.7.4.4, 2.7.4.9
   ATP + dUMP <=> ADP + dUDP  (cytosol)
   Genes: ECO103_0169

77. nucleoside-diphosphate kinase (ATP:dUDP), EC 2.7.4.6
   ATP + dUDP <=> ADP + dUTP  (cytosol)
   Genes: ECO103_3035 or ECO103_0450

78. Nucleoside triphosphate pyrophosphorylase (dctp), EC 3.6.1.12, 3.6.1.65, 3.6.1.9
   dCTP + H2O => dCMP + H+ + Diphosphate  (cytosol)
   Genes: ECO103_3324 or ECO103_2717 or ECO103_1952

79. 5'-nucleotidase (dCMP), EC 3.1.3.5, 3.1.3.89
   dCMP + H2O => Deoxycytidine + Phosphate  (cytosol)
   Genes: ECO103_3286 or ECO103_2755

80. deoxycytidine deaminase, EC 3.5.4.5
   Deoxycytidine + H2O + H+ => Deoxyuridine + Ammonium  (cytosol)
   Genes: ECO103_2618

81. ribonucleoside-diphosphate reductase (CDP) (glutaredoxin)
   CDP + glutaredoxin (reduced) => dCDP + glutaredoxin (oxidized) + H2O  (cytosol)
   Genes: (ECO103_0893 and (ECO103_3216 and ECO103_3217)) or (ECO103_4569 and (ECO103_3216 and ECO103_3217)) or (ECO103_1795 and (ECO103_3216 and ECO103_3217)) or (ECO103_1109 and (ECO103_3216 and ECO103_3217))

82. Nucleoside triphosphate pyrophosphorylase (ctp), EC 3.6.1.65, 3.6.1.8, 3.6.1.9
   CTP + H2O => CMP + H+ + Diphosphate  (cytosol)
   Genes: ECO103_1952 or ECO103_3324

83. ribonucleoside-triphosphate reductase (CTP) (flavodoxin)
   CTP + 2 Flavodoxin reduced + 2 H+ => dCTP + 2 flavodoxin semi oxidized + H2O  (cytosol)
   Genes: (ECO103_0681 and ECO103_4604 and ECO103_5034 and ECO103_5033) or (ECO103_3470 and ECO103_4604 and ECO103_5034 and ECO103_5033) or (ECO103_0681 and ECO103_5034) or (ECO103_3470 and ECO103_5034)

84. Gp4G hydrolase
   P1,P4-Bis(5'-guanosyl) tetraphosphate + H2O => 2 GDP + 2 H+  (cytosol)
   Genes: ECO103_0052

85. GTP amine hydrolysis (spontaneous)
   GTP + H2O + H+ => Ammonium + XTP  (cytosol)
   Genes: none (spontaneous)

86. nucleoside-triphosphatase (XTP), EC 3.6.1
   H2O + XTP => H+ + Phosphate + XDP  (cytosol)
   Genes: ECO103_5255

87. Nucleoside triphosphate pyrophosphorylase (xtp), EC 3.6.1.-, 3.6.1.66
   H2O + XTP => H+ + Diphosphate + Xanthosine 5'-phosphate  (cytosol)
   Genes: ECO103_3534

88. guanylate cyclase, EC 4.6.1.1, 4.6.1.2
   GTP => 3',5'-Cyclic GMP + Diphosphate  (cytosol)

89. nucleoside-diphosphate kinase (ATP:GDP), EC 2.7.4.6
   ATP + GDP <=> ADP + GTP  (cytosol)
   Genes: ECO103_0450 or ECO103_3035

90. nucleoside-diphosphate kinase (ATP:UDP), EC 2.7.4.6
   ATP + UDP <=> ADP + UTP  (cytosol)
   Genes: ECO103_0450 or ECO103_3035

91. Nucleoside triphosphate pyrophosphorylase (utp), EC 3.6.1.8, 3.6.1.9
   H2O + UTP => H+ + Diphosphate + UMP  (cytosol)
   Genes: ECO103_3324

92. ribonucleoside-triphosphate reductase (UTP) (flavodoxin)
   2 Flavodoxin reduced + 2 H+ + UTP => dUTP + 2 flavodoxin semi oxidized + H2O  (cytosol)
   Genes: (ECO103_0681 and ECO103_4604 and ECO103_5034 and ECO103_5033) or (ECO103_3470 and ECO103_4604 and ECO103_5034 and ECO103_5033) or (ECO103_0681 and ECO103_5034) or (ECO103_3470 and ECO103_5034)

93. nicotinate-nucleotide adenylyltransferase, EC 2.7.7.1, 2.7.7.18
   ATP + H+ + Nicotinate D-ribonucleotide <=> Deamino-NAD+ + Diphosphate  (cytosol)
   Genes: ECO103_0646

94. 5'-nucleotidase (XMP), EC 3.1.3.5
   H2O + Xanthosine 5'-phosphate => Phosphate + Xanthosine  (periplasm)
   Genes: ECO103_0456 or ECO103_4805

95. 5'-nucleotidase (IMP), EC 3.1.3.5, 3.1.3.99
   H2O + IMP => Inosine + Phosphate  (periplasm)
   Genes: ECO103_0456 or ECO103_4805

96. 5'-nucleotidase (dIMP) (periplasm)
   dIMP + H2O => Deoxyinosine + Phosphate  (periplasm)
   Genes: ECO103_0456 or ECO103_4805

97. 5'-nucleotidase (dUMP), EC 3.1.3.5, 3.1.3.89
   dUMP + H2O => Deoxyuridine + Phosphate  (periplasm)
   Genes: ECO103_0456 or ECO103_4805

98. 5'-nucleotidase (UMP), EC 3.1.3.5
   H2O + UMP => Phosphate + Uridine  (periplasm)
   Genes: ECO103_0456 or ECO103_4805

99. 5'-nucleotidase (dCMP), EC 3.1.3.5, 3.1.3.89
   dCMP + H2O => Deoxycytidine + Phosphate  (periplasm)
   Genes: ECO103_0456 or ECO103_4805

100. 5'-nucleotidase (CMP), EC 3.1.3.5, 3.1.3.91
   CMP + H2O => Cytidine + Phosphate  (cytosol)
   Genes: ECO103_3286

101. cytidine deaminase, EC 3.5.4.5
   Cytidine + H2O + H+ => Ammonium + Uridine  (cytosol)
   Genes: ECO103_2618

102. cytidine kinase (GTP), EC 2.7.1.213, 2.7.1.48
   Cytidine + GTP => CMP + GDP + H+  (cytosol)
   Genes: ECO103_2545

103. 5'-nucleotidase (CMP), EC 3.1.3.5, 3.1.3.91
   CMP + H2O => Cytidine + Phosphate  (periplasm)
   Genes: ECO103_0456 or ECO103_4805

104. 5'-nucleotidase (dTMP), EC 3.1.3.35, 3.1.3.5, 3.1.3.89
   dTMP + H2O => Phosphate + Thymidine  (periplasm)
   Genes: ECO103_0456 or ECO103_4805

105. 5'-nucleotidase (dAMP), EC 3.1.3.5, 3.1.3.89
   dAMP + H2O => Deoxyadenosine + Phosphate  (periplasm)
   Genes: ECO103_0456 or ECO103_4805

106. 5'-nucleotidase (AMP), EC 3.1.3.5
   AMP + H2O => Adenosine + Phosphate  (cytosol)
   Genes: ECO103_3286

107. Adenosine deaminase, EC 3.5.4.4
   Adenosine + H2O + H+ => Inosine + Ammonium  (cytosol)
   Genes: ECO103_1763

108. adenosine kinase, EC 2.7.1.20, 2.7.1.74
   Adenosine + ATP => ADP + AMP + H+  (cytosol)
   Genes: ECO103_0450

109. 5'-nucleotidase (AMP), EC 3.1.3.5
   AMP + H2O => Adenosine + Phosphate  (periplasm)
   Genes: ECO103_0456 or ECO103_4805

110. 5'-nucleotidase (dGMP), EC 3.1.3.5, 3.1.3.89
   dGMP + H2O => Deoxyguanosine + Phosphate  (periplasm)
   Genes: ECO103_0456 or ECO103_4805

111. 5'-nucleotidase (GMP), EC 3.1.3.5
   GMP + H2O => Guanosine + Phosphate  (periplasm)
   Genes: ECO103_0456 or ECO103_4805

112. nucleoside-triphosphatase (GTP), EC 3.6.1.15, 3.6.1.5, 3.6.5.1
   GTP + H2O => GDP + H+ + Phosphate  (cytosol)
   Genes: ECO103_4957

113. nucleoside-triphosphatase (GTP) (periplasm), EC 3.6.1.15, 3.6.1.5, 3.6.5.1
   GTP + H2O => GDP + H+ + Phosphate  (periplasm)
   Genes: ECO103_1025

114. Nucleoside triphosphate pyrophosphorylase (gtp), EC 3.6.1.-, 3.6.1.8, 3.6.1.9
   GTP + H2O => GMP + H+ + Diphosphate  (cytosol)
   Genes: ECO103_0101 or ECO103_3324

115. Nucleoside triphosphate pyrophosphorylase (atp), EC 3.6.1.8, 3.6.1.9
   ATP + H2O => AMP + H+ + Diphosphate  (cytosol)
   Genes: ECO103_3324

116. Nucleoside triphosphate tripolyhydrolase
   GTP + H2O => Guanosine + Inorganic triphosphate  (cytosol)
   Genes: ECO103_0160

117. ribonucleoside-diphosphate reductase (ADP), EC 1.17.4.1
   ADP + Reduced thioredoxin => dADP + H2O + Oxidized thioredoxin  (cytosol)
   Genes: ((ECO103_2703 and ECO103_2704) and ECO103_3161) or ((ECO103_2703 and ECO103_2704) and ECO103_4384)

118. deoxyadenylate kinase, EC 2.7.4.11, 2.7.4.13, 2.7.4.3
   ATP + dAMP <=> ADP + dADP  (cytosol)
   Genes: ECO103_0450

119. nucleoside-diphosphate kinase (ATP:dADP), EC 2.7.4.6
   ATP + dADP <=> ADP + dATP  (cytosol)
   Genes: ECO103_0450 or ECO103_3035

120. dATP amine hydrolysis (spontaneous)
   dATP + H2O + H+ => dITP + Ammonium  (cytosol)
   Genes: none (spontaneous)

121. nucleoside-triphosphatase (dITP)
   dITP + H2O => dIDP + H+ + Phosphate  (cytosol)
   Genes: ECO103_5255

122. Nucleoside triphosphate pyrophosphorylase (ditp), EC 3.6.1.-, 3.6.1.66
   dITP + H2O => dIMP + H+ + Diphosphate  (cytosol)
   Genes: ECO103_3534

123. 5'-nucleotidase (dIMP)
   dIMP + H2O => Deoxyinosine + Phosphate  (cytosol)
   Genes: ECO103_2755 or ECO103_3286

124. Nucleoside triphosphate pyrophosphorylase (datp), EC 3.6.1.19, 3.6.1.9
   dATP + H2O => dAMP + H+ + Diphosphate  (cytosol)
   Genes: ECO103_3324 or ECO103_2055

125. 5'-nucleotidase (dAMP), EC 3.1.3.5, 3.1.3.89
   dAMP + H2O => Deoxyadenosine + Phosphate  (cytosol)
   Genes: ECO103_2755 or ECO103_3286

126. Deoxyadenosine deaminase, EC 3.5.4.4
   Deoxyadenosine + H2O + H+ => Deoxyinosine + Ammonium  (cytosol)
   Genes: ECO103_1763

127. ribonucleoside-diphosphate reductase (ADP) (glutaredoxin)
   ADP + glutaredoxin (reduced) => dADP + glutaredoxin (oxidized) + H2O  (cytosol)
   Genes: (ECO103_1109 and (ECO103_3216 and ECO103_3217)) or (ECO103_4569 and (ECO103_3216 and ECO103_3217)) or (ECO103_1795 and (ECO103_3216 and ECO103_3217)) or (ECO103_0893 and (ECO103_3216 and ECO103_3217))

128. ribonucleoside-diphosphate reductase (GDP), EC 1.17.4.1
   GDP + Reduced thioredoxin => dGDP + H2O + Oxidized thioredoxin  (cytosol)
   Genes: ((ECO103_2703 and ECO103_2704) and ECO103_4384) or ((ECO103_2703 and ECO103_2704) and ECO103_3161)

129. deoxyguanylate kinase (dGMP:ATP), EC 2.7.4.12, 2.7.4.13, 2.7.4.8
   ATP + dGMP <=> ADP + dGDP  (cytosol)
   Genes: ECO103_4510

130. nucleoside-diphosphate kinase (ATP:dGDP), EC 2.7.4.6
   ATP + dGDP <=> ADP + dGTP  (cytosol)
   Genes: ECO103_0450 or ECO103_3035

131. Nucleoside triphosphate pyrophosphorylase (dgtp), EC 3.6.1.-, 3.6.1.19, 3.6.1.9
   dGTP + H2O => dGMP + H+ + Diphosphate  (cytosol)
   Genes: ECO103_0101 or ECO103_3324

132. 5'-nucleotidase (dGMP), EC 3.1.3.5, 3.1.3.89
   dGMP + H2O => Deoxyguanosine + Phosphate  (cytosol)
   Genes: ECO103_2755 or ECO103_3286

133. Nucleoside triphosphate tripolyhydrolase, EC 3.1.5.1
   dGTP + H2O => Deoxyguanosine + Inorganic triphosphate  (cytosol)
   Genes: ECO103_0160

134. ribonucleoside-diphosphate reductase (GDP) (glutaredoxin)
   GDP + glutaredoxin (reduced) => dGDP + glutaredoxin (oxidized) + H2O  (cytosol)
   Genes: (ECO103_0893 and (ECO103_3216 and ECO103_3217)) or (ECO103_4569 and (ECO103_3216 and ECO103_3217)) or (ECO103_1109 and (ECO103_3216 and ECO103_3217)) or (ECO103_1795 and (ECO103_3216 and ECO103_3217))

135. ribonucleoside-diphosphate reductase (UDP), EC 1.17.4.1
   Reduced thioredoxin + UDP => dUDP + H2O + Oxidized thioredoxin  (cytosol)
   Genes: ((ECO103_2703 and ECO103_2704) and ECO103_4384) or ((ECO103_2703 and ECO103_2704) and ECO103_3161)

136. ribonucleoside-diphosphate reductase (UDP) (glutaredoxin)
   glutaredoxin (reduced) + UDP => dUDP + glutaredoxin (oxidized) + H2O  (cytosol)
   Genes: (ECO103_0893 and (ECO103_3216 and ECO103_3217)) or (ECO103_1109 and (ECO103_3216 and ECO103_3217)) or (ECO103_4569 and (ECO103_3216 and ECO103_3217)) or (ECO103_1795 and (ECO103_3216 and ECO103_3217))

137. ribonucleoside-triphosphate reductase (ATP) (flavodoxin)
   ATP + 2 Flavodoxin reduced + 2 H+ => dATP + 2 flavodoxin semi oxidized + H2O  (cytosol)
   Genes: (ECO103_0681 and ECO103_4604 and ECO103_5034 and ECO103_5033) or (ECO103_3470 and ECO103_4604 and ECO103_5034 and ECO103_5033) or (ECO103_0681 and ECO103_5034) or (ECO103_3470 and ECO103_5034)

138. ribonucleoside-triphosphate reductase (GTP) (flavodoxin)
   2 Flavodoxin reduced + GTP + 2 H+ => dGTP + 2 flavodoxin semi oxidized + H2O  (cytosol)
   Genes: (ECO103_0681 and ECO103_4604 and ECO103_5034 and ECO103_5033) or (ECO103_3470 and ECO103_4604 and ECO103_5034 and ECO103_5033) or (ECO103_0681 and ECO103_5034) or (ECO103_3470 and ECO103_5034)

139. diguanylate cyclase
   2 GTP => cdigmp + 2 Diphosphate  (cytosol)
   Genes: ECO103_1645 or ECO103_1644

Subsystem: Nucleotide Salvage Pathway